Exchange and demand reactions in Brevibacterium ravenspurgense
Subsystem of 479117.4 (emmamglass/ProbioticsAndWomensHealth), a genome-scale metabolic model of Brevibacterium ravenspurgense. It holds 46 reactions.

Boundary reactions, extracellular, both ways: L-Leucine; Ca2+; L-Methionine; Pyridoxol; L-Phenylalanine; K+; Na+; L-Tyrosine; Cl-; L-Valine; H2CO3; Thiamin; Mg; L-Proline; Deoxycytidine; Nicotinamide; Adenosine; L-Histidine; BIOT; Co2+; Riboflavin; Fe2+; L-Tryptophan; Phosphate; Nitrite; PAN; Nitrate; Mn2+; Folate; H2O; H+; D-fructose-6-phosphate; L-Alanine; L-Arginine; L-Asparagine; L-Aspartate; L-Cysteine; L-Glutamine; L-Glutamate; Glycine; L-Isoleucine; L-Lysine; L-Serine; L-Threonine; D-Glucose.
Boundary reactions, cytosol, leaves the system: Biomass.